De Novo Triacylglycerol Biosynthesis TG(24:0/14:0/18:1(11Z)) (SMP0020075, PW020950)

Organism: Homo sapiens
Category: Metabolite Pathway / Metabolic

Summary:
A triglyceride (TG, triacylglycerol, TAG, or triacylglyceride) is an ester derived from glycerol and three fatty acids. Triglycerides are the main constituents of body fat in humans and other animals, as well as vegetable fat. They are also present in the blood to enable the bidirectional transference of adipose fat and blood glucose from the liver, and are a major component of human skin oils. (Wikipedia) De novo biosynthesis of triglycerides is also known as the phosphatidic acid pathway, and it is mainly associated with the liver and adipose tissue. All membrane-localized enzymes are coloured dark green in the image. First, dihydroxyacetone phosphate (or glycerone phosphate) from glycolysis is used by the cytosolic enzyme glycerol-3-phosphate dehydrogenase [NAD(+)] to synthesize sn-glycerol 3-phosphate. Second, the mitochondrial outer membrane enzyme glycerol-3-phosphate acyltransferase esterifies an acyl-group to the sn-1 position of sn-glycerol 3-phosphate to form 1-acyl-sn-glycerol 3-phosphate (lysophosphatidic acid or LPA). The next three steps are localized to the endoplasmic reticulum membrane. The enzyme 1-acyl-sn-glycerol-3-phosphate acyltransferase converts LPA into phosphatidic acid (1,2-diacyl-sn-glycerol 3-phosphate) by esterifying an acyl-group to the sn-2 position of the glycerol backbone. Next, magnesium-dependent phosphatidate phosphatase catalyzes the conversion of phosphatidic acid into diacylglycerol. Last, the enzyme diacylglycerol O-acyltransferase synthesizes triacylglycerol from diacylglycerol and a fatty acyl-CoA.

Proteins:
Glycerol-3-phosphate acyltransferase 1, mitochondrial (GPAM, Q9HCL2); Glycerol-3-phosphate dehydrogenase [NAD(+)], cytoplasmic (GPD1, P21695); 1-acyl-sn-glycerol-3-phosphate acyltransferase alpha (AGPAT1, Q99943); Diacylglycerol O-acyltransferase 1 (DGAT1, O75907); Phosphatidate phosphatase LPIN1 (LPIN1, Q14693)

Metabolites:
Coenzyme A; DG(24:0/14:0/0:0); Dihydroxyacetone phosphate; Glycerol 3-phosphate; Hydrogen Ion; LPA(24:0/0:0); NAD; NADH; PA(24:0/14:0); Phosphate; TG(24:0/14:0/18:1(11Z)); Tetracosanoyl-CoA; Tetradecanoyl-CoA; Water; cis-Vaccenoyl-CoA

Steps:
1. NADH + Dihydroxyacetone phosphate + Hydrogen Ion => NAD + Glycerol 3-phosphate; catalysed by Glycerol-3-phosphate dehydrogenase [NAD(+)], cytoplasmic (GPD1)
2. Tetracosanoyl-CoA + Glycerol 3-phosphate => Coenzyme A + LPA(24:0/0:0); catalysed by Glycerol-3-phosphate acyltransferase 1, mitochondrial (GPAM)
3. LPA(24:0/0:0) + Tetradecanoyl-CoA => Coenzyme A + PA(24:0/14:0); catalysed by 1-acyl-sn-glycerol-3-phosphate acyltransferase alpha (AGPAT1)
4. Water + PA(24:0/14:0) => DG(24:0/14:0/0:0) + Phosphate; catalysed by Phosphatidate phosphatase LPIN1 (LPIN1)
5. DG(24:0/14:0/0:0) + cis-Vaccenoyl-CoA => Coenzyme A + TG(24:0/14:0/18:1(11Z)); catalysed by Diacylglycerol O-acyltransferase 1 (DGAT1)

Linked pathways:
Glycolysis via Dihydroxyacetone phosphate

References:
PMID 18238778, PMID 21873652, PMID 16214399, PMID 8944226, PMID 24549054, PMID 7772607, PMID 14702039, PMID 17974005